Others in Campylobacter jejuni subsp jejuni P854
Subsystem of AGORA2 Campylobacter jejuni subsp jejuni P854, a genome-scale metabolic model of Campylobacter jejuni subsp jejuni P854, version 2.01. It holds 3 reactions and 4 genes.

1. NADPH protein-disulfide oxidoreductase
   NADP+ + Protein dithiol ⇌ H+ + NADPH + Protein disulfide  (cytosol)
   Genes: IB90_RS05470

2. triphosphoribosyl-dephospho-CoA synthase
   ATP + Dephospho-CoA + H+ ⇌ Adenine + 2-(5-triphosphoribosyl)-3-dephospho-CoA  (cytosol)
   Genes: WP_002831283.1 or IB90_RS09520

3. Peptide-methionine thioredoxin-disulfide S-oxidoreductase
   H2O + Peptide-L-methionine + Oxidized thioredoxin ⇌ Peptide-L-methionine (R)-S-oxide + Reduced thioredoxin  (cytosol)
   Genes: IB90_RS01905